EMBL GEMs Bacteroides propionicifaciens DSM 19291 JCM 14649: Pyruvate metabolism
Organism: Bacteroides propionicifaciens DSM 19291 JCM 14649
6 reactions and 9 genes.
The model file names no subsystems; reactions are grouped by the subsystem or pathway that their identifiers have in BiGG, VMH, KEGG or MetaCyc, so a group may be only a fragment of its pathway.

1. Acetate kinase (ACKr), EC 2.7.2.15
   Acetate + ATP <=> Acetyl phosphate + ADP  (cytosol)
   Genes: WP_025069539.1

2. Phosphotransacetylase (PTAr), EC 2.3.1.8
   Acetyl-CoA + Phosphate <=> Acetyl phosphate + CoA  (cytosol)
   Genes: WP_018109399.1 or WP_018109582.1

3. Lactate racemase (LacR), EC 5.1.2.1
   L-Lactate <=> D-Lactate  (cytosol)

4. D-lactate dehydrogenase (LDH_D), EC 1.1.1.28
   D-Lactate + NAD+ <=> H+ + NADH + Pyruvate  (cytosol)
   Genes: WP_018108671.1

5. Pyruvate formate lyase (PFL), EC 2.3.1.54
   CoA + Pyruvate => Acetyl-CoA + Formate  (cytosol)
   Genes: WP_018108530.1 or (WP_018108530.1 and WP_018108531.1)

6. Oxaloacetate decarboxylase (OAADC), EC 4.1.1.3
   H+ + Oxaloacetate => CO2 + Pyruvate  (cytosol)
   Genes: WP_018107958.1 or WP_018108216.1 or WP_025069651.1

Genes: WP_025069539.1, WP_018108671.1, WP_018107958.1, WP_018108216.1, WP_025069651.1, WP_018108530.1, WP_018108531.1, WP_018109399.1, WP_018109582.1